Cardiolipin Biosynthesis CL(15:0/15:1(11Z)/18:1(11Z)/20:0) (SMP0010719, PW011577)

Organism: Saccharomyces cerevisiae
Category: Metabolite Pathway / Metabolic

Description:
The biosynthesis of cardiolipin (CL) begins in the endoplasmic reticulum. Glycerone phosphate interacts with an NADPH resulting in the release of NADP and glycerol 3-phosphate. Glycerol 3-phosphate reacts with glycerol-3-phosphate O-acyltransferase resulting in the release of 1-acyl-sn-glycerol 3-phosphate (lysophosphatidic acid or LysoPA). The resulting compound reacts with an acyl-CoA via lysophosphatidate acyltransferase, resulting in the release of a phosphatidic acid (PA or 1,2-diacyl-sn-glycerol 3-phosphate). Phosphatidic acid is transported to the mitochondrial outer membrane. Once in, it gets transported into the mitochondrial inner membrane. The phosphatidic acid reacts with cytidine triphosphate through a phosphatidate cytidyltransferase resulting in the release of a CDP-diacylglycerol (CDP-DG). The resulting compound reacts with a glycerol 3-phosphate through a CDP-diacylglycerol-glycerol-3-phosphate 3-phosphatidyltransferase resulting in the release of cytidine monophosphate and phosphatidylglycerophosphate (PGP). PGP reacts with phosphatidylglycerophosphatase GEP4 resulting in the release of phosphatidylglycerol (PG). PG reacts with a CDP-DG through a cardiolipin synthase resulting in the release of CL and cytidine monophosphate. Cardiolipin remodelling begins with the removal of an acyl chain to form 1-monolysocardiolipin (1-MLCL) via the lipase Cld1p. This is followed by the enzyme Taz1p transferring an acyl chain from a phospholipid (e.g. phosphatidylcholine) to reform cardiolipin.

Reactions:
1. Hydrogen Ion + Glycerone phosphate + NADPH => NADP + Glycerol 3-phosphate
2. (2E)-Hexadecenoyl-CoA + Glycerol 3-phosphate => Coenzyme A + 1-palmitoylglycerol 3-phosphate; catalyst: Glycerol-3-phosphate O-acyltransferase (GPT2, SCT1)
3. Palmityl-CoA + 1-palmitoylglycerol 3-phosphate => Coenzyme A + PA(15:0/15:1(11Z)); catalyst: oleoyl-CoA: lysophosphatidate acyltransferase (LOA1, ALE1, TGL4, SLC1, TGL5)
4. Transport: PA(15:0/15:1(11Z)) [Mitochondrial Outer Membrane] => PA(15:0/15:1(11Z)) [Inner Membrane]; transporter: Ups1/Mdm35p heterodimer (UPS1, MDM35)
5. Transport: PA(15:0/15:1(11Z)) [Endoplasmic Reticulum] => PA(15:0/15:1(11Z)) [Mitochondrial Outer Membrane]; transporter: ERMES COMPLEX (MMM1, MDM12, MDM10, MDM34)
6. PA(15:0/15:1(11Z)) + Cytidine triphosphate + Hydrogen Ion => CDP-DG(15:0/15:1(11Z)) + Pyrophosphate; catalyst: Phosphatidate cytidylyltransferase (CDS1, TAM41); EC 2.7.7.41
7. CDP-DG(15:0/15:1(11Z)) + Glycerol 3-phosphate => Cytidine monophosphate + Hydrogen Ion + PGP(15:0/15:1(11Z)); catalyst: CDP-diacylglycerol--glycerol-3-phosphate 3-phosphatidyltransferase (PGS1); EC 2.7.8.5
8. Water + PGP(15:0/15:1(11Z)) => PG(15:0/15:1(11Z)) + Phosphate; catalyst: Phosphatidylglycerophosphatase GEP4, mitochondrial (GEP4); EC 3.1.3.27
9. PG(15:0/15:1(11Z)) + CDP-DG(18:1(11Z)/20:0) => Cytidine monophosphate + Hydrogen Ion + CL(15:0/15:1(11Z)/18:1(11Z)/20:0); catalyst: Cardiolipin synthase (CMP-forming) (CRD1); EC 2.7.8.41
10. CL(15:0/15:1(11Z)/18:1(11Z)/20:0) => CL(15:0/15:1(11Z)/18:1(11Z)/20:0) (the change is not specified)
11. CL(15:0/15:1(11Z)/18:1(11Z)/20:0) => 1-MLCL(0:0/16:0/16:0/16:0); catalyst: lipase Cldp1 (CENPK1137D_3078)
12. 1-MLCL(0:0/16:0/16:0/16:0) => 2-MLCL(16:0/16:0/16:0/0:0)
13. 2-MLCL(16:0/16:0/16:0/0:0) => 2-MLCL(16:0/16:0/16:0/0:0) (the change is not specified)
14. 2-MLCL(16:0/16:0/16:0/0:0) => CL(15:0/15:1(11Z)/18:1(11Z)/20:0); catalyst: transacylase Taz1p (CENPK1137D_1833)

Proteins:
Glycerol-3-phosphate O-acyltransferase 2 (GPT2, P36148); Glycerol-3-phosphate O-acyltransferase 1 (SCT1, P32784); acyl-CoA:lyso-phospholipid acyltransferase (ALE1, Q08548); Probable 1-acyl-sn-glycerol-3-phosphate acyltransferase (SLC1, P33333); Lipase 4 (TGL4, P36165); Lysophosphatidic acid:oleoyl-CoA acyltransferase 1 (LOA1, Q06508); Lipase 5 (TGL5, Q12043); CDP-diacylglycerol--glycerol-3-phosphate 3-phosphatidyltransferase (PGS1, P25578); Phosphatidate cytidylyltransferase, mitochondrial (TAM41, P53230); Phosphatidylglycerophosphatase GEP4, mitochondrial (GEP4, P38812); Protein UPS1, mitochondrial (UPS1, Q05776); Mitochondrial distribution and morphology protein 34 (MDM34, P53083); Phosphatidate cytidylyltransferase (CDS1, P38221); Mitochondrial distribution and morphology protein 35 (MDM35, O60200); Maintenance of mitochondrial morphology protein 1 (MMM1, P41800); Mitochondrial distribution and morphology protein 10 (MDM10, P18409); Mitochondrial distribution and morphology protein 12 (MDM12, Q92328); Cardiolipin synthase (CMP-forming) (CRD1, Q07560); lipase Cldp1 (CENPK1137D_3078, N1P9W4); transacylase Taz1p (CENPK1137D_1833, N1NWI7)

Metabolites:
(2E)-Hexadecenoyl-CoA; 1-MLCL(0:0/16:0/16:0/16:0); 1-palmitoylglycerol 3-phosphate; 2-MLCL(16:0/16:0/16:0/0:0); CDP-DG(15:0/15:1(11Z)); CDP-DG(18:1(11Z)/20:0); CL(15:0/15:1(11Z)/18:1(11Z)/20:0); Coenzyme A; Cytidine monophosphate; Cytidine triphosphate; Glycerol 3-phosphate; Glycerone phosphate; Hydrogen Ion; NADP; NADPH; PA(15:0/15:1(11Z)); PG(15:0/15:1(11Z)); PGP(15:0/15:1(11Z)); Palmityl-CoA; Phosphate; Pyrophosphate; Water

References:
PMID 8196651, PMID 7961476, PMID 15210723, PMID 7476212, PMID 8789261, PMID 9169874, PMID 11544256, PMID 8196765, PMID 24374639, PMID 7608137, PMID 1332308, PMID 8972579, PMID 8203164